Cardiolipin Biosynthesis CL(16:1(9Z)/18:4(6Z,9Z,12Z,15Z)/22:5(4Z,7Z,10Z,13Z,16Z)/20:3(11Z,14Z,17Z)) (SMP0641454)

Organism: Rattus norvegicus
Category: Metabolite Pathway / Metabolic

Summary:
Cardiolipin (CL) is an important component of the inner mitochondrial membrane where it constitutes about 20% of the total lipid composition. It is essential for the optimal function of numerous enzymes that are involved in mitochondrial energy metabolism (Wikipedia). Cardiolipin biosynthesis occurs mainly in the mitochondria, but there also exists an alternative synthesis route for CDP-diacylglycerol that takes place in the endoplasmic reticulum. This second route may supplement this pathway. All membrane-localized enzymes are coloured dark green in the image. First, dihydroxyacetone phosphate (or glycerone phosphate) from glycolysis is used by the cytosolic enzyme glycerol-3-phosphate dehydrogenase [NAD(+)] to synthesize sn-glycerol 3-phosphate. Second, the mitochondrial outer membrane enzyme glycerol-3-phosphate acyltransferase esterifies an acyl-group to the sn-1 position of sn-glycerol 3-phosphate to form 1-acyl-sn-glycerol 3-phosphate (lysophosphatidic acid or LPA). Third, the enzyme 1-acyl-sn-glycerol-3-phosphate acyltransferase converts LPA into phosphatidic acid (PA or 1,2-diacyl-sn-glycerol 3-phosphate) by esterifying an acyl-group to the sn-2 position of the glycerol backbone. PA is then transferred to the inner mitochondrial membrane to continue cardiolipin synthesis. Fourth, magnesium-dependent phosphatidate cytidylyltransferase catalyzes the conversion of PA into CDP-diacylglycerol. Fifth, CDP-diacylglycerol--glycerol-3-phosphate 3-phosphatidyltransferase synthesizes phosphatidylglycerophosphate (PGP). Sixth, phosphatidylglycerophosphatase and protein-tyrosine phosphatase dephosphorylates PGP to form phosphatidylglycerol (PG). Last, cardiolipin synthase catalyzes the synthesis of cardiolipin by transferring a phosphatidyl group from a second CDP-diacylglycerol to PG. It requires a divalent metal cation cofactor.

References:
PMID 15057822, PMID 22673903, PMID 15489334, PMID 15632090